blankName (saracardoso/Metabolic_Models): Vitamin B6 metabolism
Organism: Homo sapiens
11 reactions and 8 genes.

- H2O + pyridoxal-phosphate → Pi + pyridoxal in the cytosol. MAR04064 (EC 3.1.3.74), encoded by SH3BP1 or ENSG00000100101 or PHOSPHO2 or KLHL23 or PDXP. PMID 1322411, 14522954. Closed in the default model.
- ATP + pyridoxal → ADP + H+ + pyridoxal-phosphate in the cytosol. MAR04065 (EC 2.7.1.35), encoded by PDXK. PMID 6088736.
- H2O2 + pyridoxal → O2 + pyridoxine in the cytosol. MAR04071 (EC 1.1.3.12, 1.4.3.5), encoded by PNPO. PMID 6088736, 9601034. Closed in the default model.
- ATP + pyridoxine → ADP + H+ + pyridoxine-phosphate in the cytosol. MAR04066 (EC 2.7.1.35), encoded by PDXK. PMID 6088736.
- O2 + pyridoxine-phosphate → H2O2 + pyridoxal-phosphate in the cytosol. MAR04067 (EC 1.4.3.5), encoded by PNPO. PMID 6088736, 9601034. Closed in the default model.
- H2O + pyridoxine-phosphate → Pi + pyridoxine in the cytosol. MAR08725 (EC 3.1.3.74), encoded by PHOSPHO2 or PDXP.
- H2O + O2 + pyridoxal → 4-pyridoxate + H2O2 in the cytosol. MAR08102 (EC 1.2.3.1), encoded by AOX1.
- ATP + pyridoxamine → ADP + H+ + pyridoxamine-phosphate in the cytosol. MAR04068 (EC 2.7.1.35), encoded by PDXK. PMID 6088736.
- H2O + O2 + pyridoxamine-phosphate → H+ + H2O2 + NH3 + pyridoxal-phosphate in the cytosol. MAR04069 (EC 1.4.3.5), encoded by PNPO. PMID 6088736, 9601034.
- H2O + pyridoxamine-phosphate → Pi + pyridoxamine in the cytosol. MAR08724 (EC 3.1.3.74), encoded by PHOSPHO2 or PDXP.
- H2O + O2 + pyridoxamine → H+ + H2O2 + NH3 + pyridoxal in the cytosol. MAR04070 (EC 1.4.3.5), encoded by PNPO. PMID 6088736, 9601034. Closed in the default model.